Homologous recombination - Bacillus anthracis Vollum
KEGG pathway banv03440
Organism: Bacillus anthracis Vollum (Prokaryotes > Bacteria > Bacilli > Bacillus)
The steps and any description are KEGG's general ones. This genome's genes are matched to them by orthology.
Class: Genetic Information Processing > Replication and repair

Genes
- recJ (DJ46_3313): single-stranded-DNA-specific exonuclease RecJ [K07462; EC 3.1.-.-]
- ssb (DJ46_965): single-stranded DNA-binding protein ssb [K03111]
- ssb (DJ46_4373): single-stranded DNA-binding protein ssb [K03111]
- recF (DJ46_4392): DNA replication and repair RecF family protein [K03629]
- recO (DJ46_3203): DNA repair protein RecO [K03584]
- recR (DJ46_4413): recombination protein RecR [K06187]
- recA (DJ46_2619): protein RecA [K03553]
- polA (DJ46_3498): DNA polymerase I [K02335; EC 2.7.7.7]
- ruvA (DJ46_3325): Holliday junction DNA helicase RuvA [K03550]
- ruvB (DJ46_3324): Holliday junction DNA helicase RuvB [K03551; EC 5.6.2.4]
- recG (DJ46_2694): ATP-dependent DNA helicase RecG [K03655; EC 5.6.2.4]
- DJ46_3299: viral (Super1) RNA helicase family protein [K03581; EC 3.1.11.5]
- dnaE (DJ46_3515): DNA polymerase III, alpha subunit [K02337; EC 2.7.7.7]
- polC (DJ46_2657): DNA polymerase III, alpha subunit, Gram-positive type [K03763; EC 2.7.7.7]
- dnaN (DJ46_1463): DNA polymerase III, beta subunit [K02338; EC 2.7.7.7]
- dnaN (DJ46_4390): DNA polymerase III, beta subunit [K02338; EC 2.7.7.7]
- dnaX (DJ46_4411): DNA polymerase III, subunit gamma and tau [K02343; EC 2.7.7.7]
- holA (DJ46_3228): DNA polymerase III, delta subunit [K02340; EC 2.7.7.7]
- holB (DJ46_4423): DNA polymerase III, delta' subunit [K02341; EC 2.7.7.7]
- DJ46_2386: exonuclease, DNA polymerase III, epsilon subunit family domain protein [K02342; EC 2.7.7.7]
- priA (DJ46_2707): primosomal protein N' [K04066; EC 5.6.2.4]
